Fatty acid metabolism - Paraglaciecola mesophila
KEGG pathway pmes01212
Organism: Paraglaciecola mesophila (Prokaryotes > Bacteria > other Gammaproteobacteria > Paraglaciecola)
Derived from the reference map by orthology, which does not show that the pathway is active here.
Class: Pathway map

Fatty acid biosynthesis, elongation (module M00083, complete in this genome)
(1) Acetyl-[acyl-carrier protein] + Malonyl-[acyl-carrier protein] => Acetoacetyl-[acp]. Acetyl-[acyl-carrier protein] + Malonyl-[acyl-carrier protein] <=> Acetoacetyl-[acp] + CO2 + Acyl-carrier protein (R04355, EC 2.3.1.179, 2.3.1.41). Catalysed by 3-oxoacyl-[acyl-carrier-protein] synthase I: FX988_02336, FX988_03545; 3-oxoacyl-[acyl-carrier-protein] synthase II: FX988_00454, FX988_02339.
(2) Acetoacetyl-[acp] => (3R)-3-Hydroxybutanoyl-[acyl-carrier protein]. (3R)-3-Hydroxybutanoyl-[acyl-carrier protein] + NADP+ <=> Acetoacetyl-[acp] + NADPH + H+ (R04533, EC 1.1.1.100). Catalysed by 3-oxoacyl-[acyl-carrier protein] reductase: FX988_00118, FX988_00452, FX988_01774, FX988_01881, FX988_02338, FX988_02377, FX988_03249, FX988_03276, FX988_03842.
(3) (3R)-3-Hydroxybutanoyl-[acyl-carrier protein] => But-2-enoyl-[acyl-carrier protein]. (3R)-3-Hydroxybutanoyl-[acyl-carrier protein] <=> But-2-enoyl-[acyl-carrier protein] + H2O (R04428, EC 4.2.1.59). Catalysed by 3-hydroxyacyl-[acyl-carrier protein] dehydratase / trans-2-decenoyl-[acyl-carrier protein] isomerase: FX988_00544; 3-hydroxyacyl-[acyl-carrier-protein] dehydratase: FX988_01442.
(4) But-2-enoyl-[acyl-carrier protein] => Butyryl-[acp]. Butyryl-[acp] + NAD+ <=> But-2-enoyl-[acyl-carrier protein] + NADH + H+ (R04429, EC 1.3.1.9). Catalysed by enoyl-[acyl-carrier protein] reductase / trans-2-enoyl-CoA reductase (NAD+): FX988_02132.
(5) Butyryl-[acp] + Malonyl-[acyl-carrier protein] => 3-Oxohexanoyl-[acp]. Butyryl-[acp] + Malonyl-[acyl-carrier protein] <=> 3-Oxohexanoyl-[acp] + CO2 + Acyl-carrier protein (R04952, EC 2.3.1.179, 2.3.1.41). Catalysed by 3-oxoacyl-[acyl-carrier-protein] synthase I: FX988_02336, FX988_03545; 3-oxoacyl-[acyl-carrier-protein] synthase II: FX988_00454, FX988_02339.
(6) 3-Oxohexanoyl-[acp] => (3R)-3-Hydroxyhexanoyl-[acyl-carrier protein]. (3R)-3-Hydroxyhexanoyl-[acyl-carrier protein] + NADP+ <=> 3-Oxohexanoyl-[acp] + NADPH + H+ (R04953, EC 1.1.1.100). Catalysed by 3-oxoacyl-[acyl-carrier protein] reductase: FX988_00118, FX988_00452, FX988_01774, FX988_01881, FX988_02338, FX988_02377, FX988_03249, FX988_03276, FX988_03842.
(7) (3R)-3-Hydroxyhexanoyl-[acyl-carrier protein] => trans-Hex-2-enoyl-[acp]. (3R)-3-Hydroxyhexanoyl-[acyl-carrier protein] <=> trans-Hex-2-enoyl-[acp] + H2O (R04954, EC 4.2.1.59). Catalysed by 3-hydroxyacyl-[acyl-carrier protein] dehydratase / trans-2-decenoyl-[acyl-carrier protein] isomerase: FX988_00544; 3-hydroxyacyl-[acyl-carrier-protein] dehydratase: FX988_01442.
(8) trans-Hex-2-enoyl-[acp] => Hexanoyl-[acp]. Hexanoyl-[acp] + NAD+ <=> trans-Hex-2-enoyl-[acp] + NADH + H+ (R04955, EC 1.3.1.9). Catalysed by enoyl-[acyl-carrier protein] reductase / trans-2-enoyl-CoA reductase (NAD+): FX988_02132.
(9) Hexanoyl-[acp] + Malonyl-[acyl-carrier protein] => 3-Oxooctanoyl-[acp]. Hexanoyl-[acp] + Malonyl-[acyl-carrier protein] <=> 3-Oxooctanoyl-[acp] + CO2 + Acyl-carrier protein (R04957, EC 2.3.1.179, 2.3.1.41). Catalysed by 3-oxoacyl-[acyl-carrier-protein] synthase I: FX988_02336, FX988_03545; 3-oxoacyl-[acyl-carrier-protein] synthase II: FX988_00454, FX988_02339.
(10) 3-Oxooctanoyl-[acp] => (3R)-3-Hydroxyoctanoyl-[acyl-carrier protein]. (3R)-3-Hydroxyoctanoyl-[acyl-carrier protein] + NADP+ <=> 3-Oxooctanoyl-[acp] + NADPH + H+ (R04536, EC 1.1.1.100). Catalysed by 3-oxoacyl-[acyl-carrier protein] reductase: FX988_00118, FX988_00452, FX988_01774, FX988_01881, FX988_02338, FX988_02377, FX988_03249, FX988_03276, FX988_03842.
(11) (3R)-3-Hydroxyoctanoyl-[acyl-carrier protein] => trans-Oct-2-enoyl-[acp]. (3R)-3-Hydroxyoctanoyl-[acyl-carrier protein] <=> trans-Oct-2-enoyl-[acp] + H2O (R04537, EC 4.2.1.59). Catalysed by 3-hydroxyacyl-[acyl-carrier protein] dehydratase / trans-2-decenoyl-[acyl-carrier protein] isomerase: FX988_00544; 3-hydroxyacyl-[acyl-carrier-protein] dehydratase: FX988_01442.
(12) trans-Oct-2-enoyl-[acp] => Octanoyl-[acp]. Octanoyl-[acp] + NAD+ <=> trans-Oct-2-enoyl-[acp] + NADH + H+ (R04958, EC 1.3.1.9). Catalysed by enoyl-[acyl-carrier protein] reductase / trans-2-enoyl-CoA reductase (NAD+): FX988_02132.
(13) Octanoyl-[acp] + Malonyl-[acyl-carrier protein] => 3-Oxodecanoyl-[acp]. Octanoyl-[acp] + Malonyl-[acyl-carrier protein] <=> 3-Oxodecanoyl-[acp] + CO2 + Acyl-carrier protein (R04960, EC 2.3.1.179, 2.3.1.41). Catalysed by 3-oxoacyl-[acyl-carrier-protein] synthase I: FX988_02336, FX988_03545; 3-oxoacyl-[acyl-carrier-protein] synthase II: FX988_00454, FX988_02339.
(14) 3-Oxodecanoyl-[acp] => (3R)-3-Hydroxydecanoyl-[acyl-carrier protein]. (3R)-3-Hydroxydecanoyl-[acyl-carrier protein] + NADP+ <=> 3-Oxodecanoyl-[acp] + NADPH (R04534, EC 1.1.1.100). Catalysed by 3-oxoacyl-[acyl-carrier protein] reductase: FX988_00118, FX988_00452, FX988_01774, FX988_01881, FX988_02338, FX988_02377, FX988_03249, FX988_03276, FX988_03842.
(15) (3R)-3-Hydroxydecanoyl-[acyl-carrier protein] => trans-Dec-2-enoyl-[acp]. (3R)-3-Hydroxydecanoyl-[acyl-carrier protein] <=> trans-Dec-2-enoyl-[acp] + H2O (R04535, EC 4.2.1.59). Catalysed by 3-hydroxyacyl-[acyl-carrier protein] dehydratase / trans-2-decenoyl-[acyl-carrier protein] isomerase: FX988_00544; 3-hydroxyacyl-[acyl-carrier-protein] dehydratase: FX988_01442.
(16) trans-Dec-2-enoyl-[acp] => Decanoyl-[acp]. Decanoyl-[acp] + NAD+ <=> trans-Dec-2-enoyl-[acp] + NADH + H+ (R04961, EC 1.3.1.9). Catalysed by enoyl-[acyl-carrier protein] reductase / trans-2-enoyl-CoA reductase (NAD+): FX988_02132.
(17) Decanoyl-[acp] + Malonyl-[acyl-carrier protein] => 3-Oxododecanoyl-[acp]. Decanoyl-[acp] + Malonyl-[acyl-carrier protein] <=> 3-Oxododecanoyl-[acp] + CO2 + Acyl-carrier protein (R04963, EC 2.3.1.179, 2.3.1.41). Catalysed by 3-oxoacyl-[acyl-carrier-protein] synthase I: FX988_02336, FX988_03545; 3-oxoacyl-[acyl-carrier-protein] synthase II: FX988_00454, FX988_02339.
(18) 3-Oxododecanoyl-[acp] => (3R)-3-Hydroxydodecanoyl-[acyl-carrier protein]. (3R)-3-Hydroxydodecanoyl-[acyl-carrier protein] + NADP+ <=> 3-Oxododecanoyl-[acp] + NADPH + H+ (R04964, EC 1.1.1.100). Catalysed by 3-oxoacyl-[acyl-carrier protein] reductase: FX988_00118, FX988_00452, FX988_01774, FX988_01881, FX988_02338, FX988_02377, FX988_03249, FX988_03276, FX988_03842.
(19) (3R)-3-Hydroxydodecanoyl-[acyl-carrier protein] => trans-Dodec-2-enoyl-[acp]. (3R)-3-Hydroxydodecanoyl-[acyl-carrier protein] <=> trans-Dodec-2-enoyl-[acp] + H2O (R04965, EC 4.2.1.59). Catalysed by 3-hydroxyacyl-[acyl-carrier protein] dehydratase / trans-2-decenoyl-[acyl-carrier protein] isomerase: FX988_00544; 3-hydroxyacyl-[acyl-carrier-protein] dehydratase: FX988_01442.
(20) trans-Dodec-2-enoyl-[acp] => Dodecanoyl-[acyl-carrier protein]. Dodecanoyl-[acyl-carrier protein] + NAD+ <=> trans-Dodec-2-enoyl-[acp] + NADH + H+ (R04724, EC 1.3.1.9). Catalysed by enoyl-[acyl-carrier protein] reductase / trans-2-enoyl-CoA reductase (NAD+): FX988_02132.
(21) Dodecanoyl-[acyl-carrier protein] + Malonyl-[acyl-carrier protein] => 3-Oxotetradecanoyl-[acp]. Dodecanoyl-[acyl-carrier protein] + Malonyl-[acyl-carrier protein] <=> 3-Oxotetradecanoyl-[acp] + CO2 + Acyl-carrier protein (R04726, EC 2.3.1.179, 2.3.1.41). Catalysed by 3-oxoacyl-[acyl-carrier-protein] synthase I: FX988_02336, FX988_03545; 3-oxoacyl-[acyl-carrier-protein] synthase II: FX988_00454, FX988_02339.
(22) 3-Oxotetradecanoyl-[acp] => (3R)-3-Hydroxytetradecanoyl-[acyl-carrier protein]. (3R)-3-Hydroxytetradecanoyl-[acyl-carrier protein] + NADP+ <=> 3-Oxotetradecanoyl-[acp] + NADPH + H+ (R04566, EC 1.1.1.100). Catalysed by 3-oxoacyl-[acyl-carrier protein] reductase: FX988_00118, FX988_00452, FX988_01774, FX988_01881, FX988_02338, FX988_02377, FX988_03249, FX988_03276, FX988_03842.
(23) (3R)-3-Hydroxytetradecanoyl-[acyl-carrier protein] => trans-Tetradec-2-enoyl-[acp]. (3R)-3-Hydroxytetradecanoyl-[acyl-carrier protein] <=> trans-Tetradec-2-enoyl-[acp] + H2O (R04568, EC 4.2.1.59). Catalysed by 3-hydroxyacyl-[acyl-carrier protein] dehydratase / trans-2-decenoyl-[acyl-carrier protein] isomerase: FX988_00544; 3-hydroxyacyl-[acyl-carrier-protein] dehydratase: FX988_01442.
(24) trans-Tetradec-2-enoyl-[acp] => Tetradecanoyl-[acp]. Tetradecanoyl-[acp] + NAD+ <=> trans-Tetradec-2-enoyl-[acp] + NADH + H+ (R04966, EC 1.3.1.9). Catalysed by enoyl-[acyl-carrier protein] reductase / trans-2-enoyl-CoA reductase (NAD+): FX988_02132.
(25) Tetradecanoyl-[acp] + Malonyl-[acyl-carrier protein] => 3-Oxohexadecanoyl-[acp]. Tetradecanoyl-[acp] + Malonyl-[acyl-carrier protein] <=> 3-Oxohexadecanoyl-[acp] + CO2 + Acyl-carrier protein (R04968, EC 2.3.1.179, 2.3.1.41). Catalysed by 3-oxoacyl-[acyl-carrier-protein] synthase I: FX988_02336, FX988_03545; 3-oxoacyl-[acyl-carrier-protein] synthase II: FX988_00454, FX988_02339.
(26) 3-Oxohexadecanoyl-[acp] => (3R)-3-Hydroxypalmitoyl-[acyl-carrier protein]. (3R)-3-Hydroxypalmitoyl-[acyl-carrier protein] + NADP+ <=> 3-Oxohexadecanoyl-[acp] + NADPH + H+ (R04543, EC 1.1.1.100). Catalysed by 3-oxoacyl-[acyl-carrier protein] reductase: FX988_00118, FX988_00452, FX988_01774, FX988_01881, FX988_02338, FX988_02377, FX988_03249, FX988_03276, FX988_03842.
(27) (3R)-3-Hydroxypalmitoyl-[acyl-carrier protein] => trans-Hexadec-2-enoyl-[acp]. (3R)-3-Hydroxypalmitoyl-[acyl-carrier protein] <=> trans-Hexadec-2-enoyl-[acp] + H2O (R04544, EC 4.2.1.59). Catalysed by 3-hydroxyacyl-[acyl-carrier protein] dehydratase / trans-2-decenoyl-[acyl-carrier protein] isomerase: FX988_00544; 3-hydroxyacyl-[acyl-carrier-protein] dehydratase: FX988_01442.
(28) trans-Hexadec-2-enoyl-[acp] => Hexadecanoyl-[acp]. Hexadecanoyl-[acp] + NAD+ <=> trans-Hexadec-2-enoyl-[acp] + NADH + H+ (R04969, EC 1.3.1.9). Catalysed by enoyl-[acyl-carrier protein] reductase / trans-2-enoyl-CoA reductase (NAD+): FX988_02132.

beta-Oxidation (module M00087, complete in this genome)
(1) Palmitoyl-CoA => trans-Hexadec-2-enoyl-CoA. Palmitoyl-CoA + FAD <=> trans-Hexadec-2-enoyl-CoA + FADH2 (R01279, EC 1.3.8.7, 1.3.99.-). Catalysed by acyl-CoA dehydrogenase: FX988_00095, FX988_01944, FX988_03120; acyl-CoA dehydrogenase: FX988_00847, FX988_00943.
(2) trans-Hexadec-2-enoyl-CoA <=> (S)-3-Hydroxyhexadecanoyl-CoA. (S)-3-Hydroxyhexadecanoyl-CoA <=> trans-Hexadec-2-enoyl-CoA + H2O (R04738, EC 4.2.1.17). Catalysed by 3-hydroxyacyl-CoA dehydrogenase / enoyl-CoA hydratase / 3-hydroxybutyryl-CoA epimerase: FX988_00969; 3-hydroxyacyl-CoA dehydrogenase / enoyl-CoA hydratase / 3-hydroxybutyryl-CoA epimerase / enoyl-CoA isomerase: FX988_02816.
(3) (S)-3-Hydroxyhexadecanoyl-CoA <=> 3-Oxopalmitoyl-CoA. (S)-3-Hydroxyhexadecanoyl-CoA + NAD+ <=> 3-Oxopalmitoyl-CoA + NADH + H+ (R04737, EC 1.1.1.35). Catalysed by 3-hydroxyacyl-CoA dehydrogenase / enoyl-CoA hydratase / 3-hydroxybutyryl-CoA epimerase: FX988_00969; 3-hydroxyacyl-CoA dehydrogenase / enoyl-CoA hydratase / 3-hydroxybutyryl-CoA epimerase / enoyl-CoA isomerase: FX988_02816; 3-hydroxyacyl-CoA dehydrogenase: FX988_00338.
(4) 3-Oxopalmitoyl-CoA <=> Tetradecanoyl-CoA + Acetyl-CoA. Tetradecanoyl-CoA + Acetyl-CoA <=> CoA + 3-Oxopalmitoyl-CoA (R03991, EC 2.3.1.16). Catalysed by acetyl-CoA acyltransferase: FX988_00970, FX988_02817.
(5) Tetradecanoyl-CoA => trans-Tetradec-2-enoyl-CoA. Tetradecanoyl-CoA + FAD <=> trans-Tetradec-2-enoyl-CoA + FADH2 (R03990, EC 1.3.8.7, 1.3.99.-). Catalysed by acyl-CoA dehydrogenase: FX988_00095, FX988_01944, FX988_03120; acyl-CoA dehydrogenase: FX988_00847, FX988_00943.
(6) trans-Tetradec-2-enoyl-CoA <=> (S)-3-Hydroxytetradecanoyl-CoA. (S)-3-Hydroxytetradecanoyl-CoA <=> trans-Tetradec-2-enoyl-CoA + H2O (R04740, EC 4.2.1.17). Catalysed by 3-hydroxyacyl-CoA dehydrogenase / enoyl-CoA hydratase / 3-hydroxybutyryl-CoA epimerase: FX988_00969; 3-hydroxyacyl-CoA dehydrogenase / enoyl-CoA hydratase / 3-hydroxybutyryl-CoA epimerase / enoyl-CoA isomerase: FX988_02816.
(7) (S)-3-Hydroxytetradecanoyl-CoA <=> 3-Oxotetradecanoyl-CoA. (S)-3-Hydroxytetradecanoyl-CoA + NAD+ <=> 3-Oxotetradecanoyl-CoA + NADH (R04739, EC 1.1.1.35). Catalysed by 3-hydroxyacyl-CoA dehydrogenase / enoyl-CoA hydratase / 3-hydroxybutyryl-CoA epimerase: FX988_00969; 3-hydroxyacyl-CoA dehydrogenase / enoyl-CoA hydratase / 3-hydroxybutyryl-CoA epimerase / enoyl-CoA isomerase: FX988_02816; 3-hydroxyacyl-CoA dehydrogenase: FX988_00338.
(8) 3-Oxotetradecanoyl-CoA <=> Lauroyl-CoA + Acetyl-CoA. Lauroyl-CoA + Acetyl-CoA <=> CoA + 3-Oxotetradecanoyl-CoA (R03858, EC 2.3.1.16). Catalysed by acetyl-CoA acyltransferase: FX988_00970, FX988_02817.
(9) Lauroyl-CoA => 2-trans-Dodecenoyl-CoA. Lauroyl-CoA + FAD <=> 2-trans-Dodecenoyl-CoA + FADH2 (R03857, EC 1.3.8.7, 1.3.99.-). Catalysed by acyl-CoA dehydrogenase: FX988_00095, FX988_01944, FX988_03120; acyl-CoA dehydrogenase: FX988_00847, FX988_00943.
(10) 2-trans-Dodecenoyl-CoA <=> (S)-3-Hydroxydodecanoyl-CoA. (S)-3-Hydroxydodecanoyl-CoA <=> 2-trans-Dodecenoyl-CoA + H2O (R04170, EC 4.2.1.17). Catalysed by 3-hydroxyacyl-CoA dehydrogenase / enoyl-CoA hydratase / 3-hydroxybutyryl-CoA epimerase: FX988_00969; 3-hydroxyacyl-CoA dehydrogenase / enoyl-CoA hydratase / 3-hydroxybutyryl-CoA epimerase / enoyl-CoA isomerase: FX988_02816.
(11) (S)-3-Hydroxydodecanoyl-CoA <=> 3-Oxododecanoyl-CoA. (S)-3-Hydroxydodecanoyl-CoA + NAD+ <=> 3-Oxododecanoyl-CoA + NADH + H+ (R04741, EC 1.1.1.35). Catalysed by 3-hydroxyacyl-CoA dehydrogenase / enoyl-CoA hydratase / 3-hydroxybutyryl-CoA epimerase: FX988_00969; 3-hydroxyacyl-CoA dehydrogenase / enoyl-CoA hydratase / 3-hydroxybutyryl-CoA epimerase / enoyl-CoA isomerase: FX988_02816; 3-hydroxyacyl-CoA dehydrogenase: FX988_00338.
(12) 3-Oxododecanoyl-CoA <=> Decanoyl-CoA + Acetyl-CoA. Decanoyl-CoA + Acetyl-CoA <=> CoA + 3-Oxododecanoyl-CoA (R04742, EC 2.3.1.16). Catalysed by acetyl-CoA acyltransferase: FX988_00970, FX988_02817.
(13) Decanoyl-CoA => trans-Dec-2-enoyl-CoA. Decanoyl-CoA + FAD <=> trans-Dec-2-enoyl-CoA + FADH2 (R04754, EC 1.3.8.7, 1.3.99.-). Catalysed by acyl-CoA dehydrogenase: FX988_00095, FX988_01944, FX988_03120; acyl-CoA dehydrogenase: FX988_00847, FX988_00943.
(14) trans-Dec-2-enoyl-CoA <=> (S)-Hydroxydecanoyl-CoA. (S)-Hydroxydecanoyl-CoA <=> trans-Dec-2-enoyl-CoA + H2O (R04744, EC 4.2.1.17). Catalysed by 3-hydroxyacyl-CoA dehydrogenase / enoyl-CoA hydratase / 3-hydroxybutyryl-CoA epimerase: FX988_00969; 3-hydroxyacyl-CoA dehydrogenase / enoyl-CoA hydratase / 3-hydroxybutyryl-CoA epimerase / enoyl-CoA isomerase: FX988_02816.
(15) (S)-Hydroxydecanoyl-CoA <=> 3-Oxodecanoyl-CoA. (S)-Hydroxydecanoyl-CoA + NAD+ <=> 3-Oxodecanoyl-CoA + NADH + H+ (R04743, EC 1.1.1.35). Catalysed by 3-hydroxyacyl-CoA dehydrogenase: FX988_00338.
(16) 3-Oxodecanoyl-CoA <=> Octanoyl-CoA + Acetyl-CoA. Octanoyl-CoA + Acetyl-CoA <=> CoA + 3-Oxodecanoyl-CoA (R03778, EC 2.3.1.16). Catalysed by acetyl-CoA acyltransferase: FX988_00970, FX988_02817.
(17) Octanoyl-CoA => trans-Oct-2-enoyl-CoA. Octanoyl-CoA + FAD <=> trans-Oct-2-enoyl-CoA + FADH2 (R03777, EC 1.3.8.7, 1.3.99.-). Catalysed by acyl-CoA dehydrogenase: FX988_00095, FX988_01944, FX988_03120; acyl-CoA dehydrogenase: FX988_00847, FX988_00943.
(18) trans-Oct-2-enoyl-CoA <=> (S)-3-Hydroxyoctanoyl-CoA. (S)-3-Hydroxyoctanoyl-CoA <=> trans-Oct-2-enoyl-CoA + H2O (R04746, EC 4.2.1.17). Catalysed by 3-hydroxyacyl-CoA dehydrogenase / enoyl-CoA hydratase / 3-hydroxybutyryl-CoA epimerase: FX988_00969; 3-hydroxyacyl-CoA dehydrogenase / enoyl-CoA hydratase / 3-hydroxybutyryl-CoA epimerase / enoyl-CoA isomerase: FX988_02816.
(19) (S)-3-Hydroxyoctanoyl-CoA <=> 3-Oxooctanoyl-CoA. (S)-3-Hydroxyoctanoyl-CoA + NAD+ <=> 3-Oxooctanoyl-CoA + NADH + H+ (R04745, EC 1.1.1.35). Catalysed by 3-hydroxyacyl-CoA dehydrogenase / enoyl-CoA hydratase / 3-hydroxybutyryl-CoA epimerase: FX988_00969; 3-hydroxyacyl-CoA dehydrogenase / enoyl-CoA hydratase / 3-hydroxybutyryl-CoA epimerase / enoyl-CoA isomerase: FX988_02816; 3-hydroxyacyl-CoA dehydrogenase: FX988_00338.
(20) 3-Oxooctanoyl-CoA <=> Hexanoyl-CoA + Acetyl-CoA. Hexanoyl-CoA + Acetyl-CoA <=> CoA + 3-Oxooctanoyl-CoA (R04747, EC 2.3.1.16). Catalysed by acetyl-CoA acyltransferase: FX988_00970, FX988_02817.
(21) Hexanoyl-CoA => trans-Hex-2-enoyl-CoA. Hexanoyl-CoA + FAD <=> trans-Hex-2-enoyl-CoA + FADH2 (R04751, EC 1.3.8.7, 1.3.99.-). Catalysed by acyl-CoA dehydrogenase: FX988_00095, FX988_01944, FX988_03120; acyl-CoA dehydrogenase: FX988_00847, FX988_00943.
(22) trans-Hex-2-enoyl-CoA <=> (S)-Hydroxyhexanoyl-CoA. (S)-Hydroxyhexanoyl-CoA <=> trans-Hex-2-enoyl-CoA + H2O (R04749, EC 4.2.1.17). Catalysed by 3-hydroxyacyl-CoA dehydrogenase / enoyl-CoA hydratase / 3-hydroxybutyryl-CoA epimerase: FX988_00969; 3-hydroxyacyl-CoA dehydrogenase / enoyl-CoA hydratase / 3-hydroxybutyryl-CoA epimerase / enoyl-CoA isomerase: FX988_02816.
(23) (S)-Hydroxyhexanoyl-CoA <=> 3-Oxohexanoyl-CoA. (S)-Hydroxyhexanoyl-CoA + NAD+ <=> 3-Oxohexanoyl-CoA + NADH + H+ (R04748, EC 1.1.1.35). Catalysed by 3-hydroxyacyl-CoA dehydrogenase / enoyl-CoA hydratase / 3-hydroxybutyryl-CoA epimerase: FX988_00969; 3-hydroxyacyl-CoA dehydrogenase / enoyl-CoA hydratase / 3-hydroxybutyryl-CoA epimerase / enoyl-CoA isomerase: FX988_02816; 3-hydroxyacyl-CoA dehydrogenase: FX988_00338.
(24) 3-Oxohexanoyl-CoA <=> Butanoyl-CoA + Acetyl-CoA. Acetyl-CoA + Butanoyl-CoA <=> CoA + 3-Oxohexanoyl-CoA (R01177, EC 2.3.1.16, 2.3.1.9). Catalysed by acetyl-CoA C-acetyltransferase: FX988_00339, FX988_03993; acetyl-CoA acyltransferase: FX988_00970, FX988_02817.
(25) Butanoyl-CoA <=> Crotonoyl-CoA. Butanoyl-CoA + FAD <=> FADH2 + Crotonoyl-CoA (R01175, EC 1.3.8.7, 1.3.99.-). Catalysed by acyl-CoA dehydrogenase: FX988_00095, FX988_01944, FX988_03120; acyl-CoA dehydrogenase: FX988_00847, FX988_00943.
(26) Crotonoyl-CoA <=> (S)-3-Hydroxybutanoyl-CoA. (S)-3-Hydroxybutanoyl-CoA <=> Crotonoyl-CoA + H2O (R03026, EC 4.2.1.17). Catalysed by 3-hydroxyacyl-CoA dehydrogenase / enoyl-CoA hydratase / 3-hydroxybutyryl-CoA epimerase: FX988_00969; 3-hydroxyacyl-CoA dehydrogenase / enoyl-CoA hydratase / 3-hydroxybutyryl-CoA epimerase / enoyl-CoA isomerase: FX988_02816.
(27) (S)-3-Hydroxybutanoyl-CoA <=> Acetoacetyl-CoA. (S)-3-Hydroxybutanoyl-CoA + NAD+ <=> Acetoacetyl-CoA + NADH + H+ (R01975, EC 1.1.1.35). Catalysed by 3-hydroxyacyl-CoA dehydrogenase / enoyl-CoA hydratase / 3-hydroxybutyryl-CoA epimerase: FX988_00969; 3-hydroxyacyl-CoA dehydrogenase / enoyl-CoA hydratase / 3-hydroxybutyryl-CoA epimerase / enoyl-CoA isomerase: FX988_02816; 3-hydroxyacyl-CoA dehydrogenase: FX988_00338.
(28) Acetoacetyl-CoA <=> Acetyl-CoA. 2 Acetyl-CoA <=> CoA + Acetoacetyl-CoA (R00238, EC 2.3.1.16, 2.3.1.9). Catalysed by acetyl-CoA C-acetyltransferase: FX988_00339, FX988_03993; acetyl-CoA acyltransferase: FX988_00970, FX988_02817.

Fatty acid biosynthesis, initiation (module M00082, complete in this genome)
(1) Acetyl-CoA => Malonyl-CoA. ATP + Acetyl-CoA + HCO3- <=> ADP + Orthophosphate + Malonyl-CoA (R00742, EC 6.4.1.2). Catalysed by acetyl-CoA carboxylase, biotin carboxylase subunit: FX988_02520; acetyl-CoA carboxylase carboxyl transferase subunit alpha: FX988_01437; acetyl-CoA carboxylase carboxyl transferase subunit beta: FX988_01026; acetyl-CoA carboxylase biotin carboxyl carrier protein: FX988_02521.
(2) Malonyl-CoA => Malonyl-[acyl-carrier protein]. Malonyl-CoA + Acyl-carrier protein <=> CoA + Malonyl-[acyl-carrier protein] (R01626, EC 2.3.1.39). Catalysed by [acyl-carrier-protein] S-malonyltransferase: FX988_00451.
(3) From the substrate of step 1: Acetyl-CoA => Acetyl-[acyl-carrier protein]. Reaction R01624. No gene is listed for this step.
(4) Acetyl-[acyl-carrier protein] + Malonyl-[acyl-carrier protein] => Acetoacetyl-[acp]. Reaction R04355 (FX988_02336, FX988_03545, FX988_00454, FX988_02339), as in step 1 of module M00083.
* Alternative to steps 3-4: Acetyl-CoA + Malonyl-[acyl-carrier protein] => Acetoacetyl-[acp]. Acetyl-CoA + Malonyl-[acyl-carrier protein] <=> Acetoacetyl-[acp] + CoA + CO2 (R10707, EC 2.3.1.180). Catalysed by 3-oxoacyl-[acyl-carrier-protein] synthase III: FX988_00450.

Further reactions
* Hexadecanoic acid => Palmitoyl-CoA. ATP + Hexadecanoic acid + CoA <=> AMP + Palmitoyl-CoA + Diphosphate (R01280, EC 6.2.1.3). Catalysed by long-chain-fatty-acid---CoA ligase: FX988_01157, FX988_01318, FX988_01729, FX988_03099.
* Hexadecanoyl-[acp] => 3-Oxostearoyl-[acp]. Hexadecanoyl-[acp] + Malonyl-[acyl-carrier protein] <=> 3-Oxostearoyl-[acp] + Acyl-carrier protein + CO2 (R07762, EC 2.3.1.179, 2.3.1.41). Catalysed by 3-oxoacyl-[acyl-carrier-protein] synthase I: FX988_02336, FX988_03545; 3-oxoacyl-[acyl-carrier-protein] synthase II: FX988_00454, FX988_02339.
* 3-Oxostearoyl-[acp] => (3R)-3-Hydroxyoctadecanoyl-[acyl-carrier protein]. 3-Oxostearoyl-[acp] + NADPH + H+ <=> (3R)-3-Hydroxyoctadecanoyl-[acyl-carrier protein] + NADP+ (R07763, EC 1.1.1.100). Catalysed by 3-oxoacyl-[acyl-carrier protein] reductase: FX988_00118, FX988_00452, FX988_01774, FX988_01881, FX988_02338, FX988_02377, FX988_03249, FX988_03276, FX988_03842.
* (3R)-3-Hydroxyoctadecanoyl-[acyl-carrier protein] => (2E)-Octadecenoyl-[acp]. (3R)-3-Hydroxyoctadecanoyl-[acyl-carrier protein] <=> (2E)-Octadecenoyl-[acp] + H2O (R07764, EC 2.3.1.-, 4.2.1.-). Catalysed by 3-hydroxyacyl-[acyl-carrier-protein] dehydratase: FX988_01442.
* Links Stearoyl-CoA and Oleoyl-CoA. Stearoyl-CoA + 2 Ferrocytochrome b5 + Oxygen + 2 H+ <=> Oleoyl-CoA + 2 Ferricytochrome b5 + 2 H2O (R02222, EC 1.14.19.1). Catalysed by stearoyl-CoA desaturase (Delta-9 desaturase): FX988_02362.

Modules complete in this genome
* beta-Oxidation, acyl-CoA synthesis (M00086)
* Fatty acid biosynthesis, initiation (M00082)
* Fatty acid biosynthesis, elongation (M00083)
* beta-Oxidation (M00087)
